KBase model GCF_000007365.1: Purine metabolism
Organism: Buchnera aphidicola str. Sg (Schizaphis graminum)
35 reactions and 13 genes.
The model file names no subsystems; reactions are grouped by the subsystem or pathway that their identifiers have in BiGG, VMH, KEGG or MetaCyc, so a group may be only a fragment of its pathway.

1. inosine:phosphate alpha-D-ribosyltransferase (rxn01358_c0), EC 2.4.2.1, 2.4.2.15
   Phosphate + Inosine <-> HYXN + Ribose 1-phosphate  (cytosol)
   Genes: deoD

2. IMP:diphosphate phospho-D-ribosyltransferase (rxn00836_c0), EC 2.4.2.8
   PRPP + HYXN -> PPi + H+ + IMP  (cytosol)
   Genes: hpt

3. IMP:L-aspartate ligase (GDP-forming) (rxn00838_c0), EC 6.3.4.4
   GTP + L-Aspartate + IMP -> Phosphate + GDP + 2 H+ + Adenylosuccinate  (cytosol)
   Genes: BUSG_RS02875

4. N6-(1,2-dicarboxyethyl)AMP AMP-lyase (fumarate-forming) (rxn00800_c0), EC 4.3.2.2
   Adenylosuccinate <-> AMP + Fumarate  (cytosol)
   Genes: purB

5. 1-(5'-Phosphoribosyl)-5-amino-4-(N-succinocarboxamide)-imidazole AMP-lyase (rxn03136_c0), EC 4.3.2.2
   SAICAR <-> H+ + Fumarate + AICAR  (cytosol)
   Genes: purB

6. 10-Formyltetrahydrofolate:5'-phosphoribosyl-5-amino-4-imidazolecarboxamide formyltransferase (rxn03137_c0), EC 2.1.2.3
   10-Formyltetrahydrofolate + AICAR <-> Tetrahydrofolate + FAICAR  (cytosol)
   Genes: purH

7. IMP 1,2-hydrolase (decyclizing) (rxn00832_c0), EC 2.1.2.3, 3.5.4.10
   H2O + IMP <-> FAICAR  (cytosol)
   Genes: purH

8. Deoxyinosine:orthophosphate ribosyltransferase (rxn01985_c0), EC 2.4.2.1, 2.4.2.4
   Phosphate + Deoxyinosine <-> HYXN + deoxyribose-1-phosphate  (cytosol)
   Genes: deoD

9. Deoxyadenosine:orthophosphate ribosyltransferase (rxn01859_c0), EC 2.4.2.1
   Phosphate + Deoxyadenosine <-> Adenine + deoxyribose-1-phosphate  (cytosol)
   Genes: deoD

10. Adenosine:phosphate alpha-D-ribosyltransferase (rxn01138_c0), EC 2.4.2.1
   Phosphate + Adenosine <-> Adenine + Ribose 1-phosphate  (cytosol)
   Genes: deoD

11. guanosine:phosphate alpha-D-ribosyltransferase (rxn01548_c0), EC 2.4.2.1, 2.4.2.15
   Phosphate + Guanosine <-> Guanine + Ribose 1-phosphate  (cytosol)
   Genes: deoD

12. GMP:diphosphate 5-phospho-alpha-D-ribosyltransferase (rxn00915_c0), EC 2.4.2.22, 2.4.2.7, 2.4.2.8
   PRPP + Guanine -> PPi + H+ + GMP  (cytosol)
   Genes: hpt or gpt

13. inosine-5'-phosphate:NADP+ oxidoreductase (aminating) (rxn00837_c0), EC 1.6.6.8, 1.7.1.7
   NADPH + 2 H+ + GMP -> NADP + NH3 + IMP  (cytosol)
   Genes: BUSG_RS01045

14. ATP:GMP phosphotransferase (rxn00239_c0), EC 2.7.4.8
   ATP + H+ + GMP <-> ADP + GDP  (cytosol)
   Genes: gmk

15. Deoxyguanosine:orthophosphate ribosyltransferase (rxn01446_c0), EC 2.4.2.1, 2.4.2.4
   Phosphate + Deoxyguanosine <-> Guanine + deoxyribose-1-phosphate  (cytosol)
   Genes: deoD

16. Xanthosine:orthophosphate ribosyltransferase (rxn01649_c0), EC 2.4.2.-, 2.4.2.1
   Phosphate + Xanthosine <-> XAN + Ribose 1-phosphate  (cytosol)
   Genes: deoD

17. XMP:pyrophosphate phosphoribosyltransferase (rxn01544_c0), EC 2.4.2.22, 2.4.2.8
   PRPP + XAN -> PPi + H+ + XMP  (cytosol)
   Genes: hpt or gpt

18. Xanthosine-5'-phosphate:ammonia ligase (AMP-forming) (rxn00916_c0), EC 6.3.4.1, 6.3.5.2
   ATP + NH3 + XMP -> PPi + AMP + 3 H+ + GMP  (cytosol)

19. ATP:adenylylsulfate 3'-phosphotransferase (rxn00361_c0), EC 2.7.1.25
   ATP + APS <-> ADP + 3-phosphoadenylylsulfate + H+  (cytosol)
   Genes: cysC

20. ATP:AMP phosphotransferase (rxn00097_c0), EC 2.7.4.3
   ATP + AMP + H+ <-> 2 ADP  (cytosol)
   Genes: adk

21. rxn04457 (rxn04457_c0)
   5-Hydroxy-2-oxo-4-ureido-2,5-dihydro-1H-imidazole-5-carboxylate -> CO2 + (R)-Allantoin  (cytosol)

22. P1,P4-bis(5'-adenosyl)-tetraphosphate nucleotidebisphosphohydrolase (rxn00095_c0), EC 3.6.1.41
   H2O + AppppA -> 2 ADP  (cytosol)
   Genes: BUSG_RS00730

23. ATP:(d)GMP phosphotransferase (rxn01509_c0), EC 2.7.4.12, 2.7.4.8
   ATP + H+ + dGMP <-> ADP + dGDP  (cytosol)
   Genes: gmk

24. ATP:dGDP phosphotransferase (rxn01353_c0), EC 2.7.4.6
   ATP + dGDP -> ADP + dGTP  (cytosol)

25. 2'-Deoxyadenosine 5'-diphosphate:oxidized-thioredoxin 2'-oxidoreductase (rxn05231_c0), EC 1.17.4.1
   ADP + trdrd -> H2O + dADP + trdox  (cytosol)
   Genes: nrdB or nrdA

26. ATP:dAMP phosphotransferase (rxn01127_c0), EC 2.7.4.11, 2.7.4.3
   ATP + H+ + dAMP <-> ADP + dADP  (cytosol)
   Genes: adk

27. 2'-Deoxyguanosine 5'-diphosphate:oxidized-thioredoxin 2'-oxidoreductase (rxn05233_c0), EC 1.17.4.1
   GDP + trdrd -> H2O + dGDP + trdox  (cytosol)
   Genes: nrdB or nrdA

28. (S)-ureidoglycolate amidohydrolase (decarboxylating) (rxn00327_c0), EC 3.5.1.116, 3.5.3.19
   CO2 + 2 NH3 + Glyoxalate -> H2O + 2 H+ + Ureidoglycolate  (cytosol)

29. Ribose-5-phosphate:ammonia ligase (ADP-forming) (rxn00774_c0), EC 6.3.4.7
   ATP + NH3 + ribose-5-phosphate -> ADP + Phosphate + H+ + 5-Phosphoribosylamine  (cytosol)

30. 5-Phospho-D-ribosylamine:glycine ligase (ADP-forming) (rxn02895_c0), EC 6.3.4.13
   ATP + Glycine + 5-Phosphoribosylamine -> ADP + Phosphate + H+ + GAR  (cytosol)

31. ATP:carbamate phosphotransferase (rxn00114_c0), EC 2.7.2.2
   ATP + CO2 + NH3 -> ADP + 2 H+ + Carbamoylphosphate  (cytosol)

32. xanthine:NAD+ oxidoreductase (rxn01522_c0), EC 1.1.1.204, 1.17.1.4
   NADH + H+ + Urate -> H2O + NAD + XAN  (cytosol)

33. ATP:GDP phosphotransferase (rxn00237_c0), EC 2.7.4.6
   ATP + GDP -> ADP + GTP  (cytosol)

34. 5'-Phosphoribosylformylglycinamide:L-glutamine amido-ligase (ADP-forming) (rxn03084_c0), EC 6.3.5.3
   H2O + ATP + L-Glutamine + N-Formyl-GAR -> ADP + Phosphate + L-Glutamate + H+ + 5'-Phosphoribosylformylglycinamidine  (cytosol)

35. 2-(Formamido)-N1-(5-phosphoribosyl)acetamidine cyclo-ligase (ADP-forming) (rxn02937_c0), EC 6.3.3.1
   ATP + 5'-Phosphoribosylformylglycinamidine -> ADP + Phosphate + H+ + AIR  (cytosol)

Genes: hpt, deoD, purB, cysC, BUSG_RS01045, adk, BUSG_RS02875, BUSG_RS00730, gmk, gpt, purH, nrdB, nrdA